A KEGG organism pathway
Organism: Microbulbifer sp. CNSA002 (Prokaryotes > Bacteria > other Gammaproteobacteria > Microbulbifer)
Genes are placed on KEGG's reference pathway by orthology. The organism may not use every step.
Only part of this genome's gene assignments is listed here.

Reactions:
- (S)-4-Hydroxymandelate => 4-Hydroxyphenylglyoxylate. (S)-4-Hydroxymandelate + Acceptor <=> 4-Hydroxyphenylglyoxylate + Reduced acceptor (R04160, EC 1.1.99.31). Catalysed by (S)-mandelate dehydrogenase: ACG1BZ_13970.
- (R)-Mandelamide => (R)-Mandelate. (R)-Mandelamide + H2O <=> (R)-Mandelate + Ammonia (R05783, EC 3.5.1.86). Catalysed by mandelamide amidase: ACG1BZ_09200.
- (S)-Mandelate => alpha-Oxo-benzeneacetic acid. (S)-Mandelate + FMN <=> alpha-Oxo-benzeneacetic acid + Reduced FMN (R07664, EC 1.1.99.31). Catalysed by (S)-mandelate dehydrogenase: ACG1BZ_13970.
- Phenol => 4-Hydroxybenzoate. 4-Hydroxybenzoate <=> Phenol + CO2 (R01238, EC 4.1.1.61). Catalysed by flavin prenyltransferase: ACG1BZ_18800.
- Benzamide => Benzoate. Benzamide + H2O <=> Benzoate + Ammonia (R05590, EC 3.5.1.4). Catalysed by amidase: ACG1BZ_04025.

Name of this pathway: Aminobenzoate degradation - Microbulbifer sp. CNSA002
KEGG pathway mcns00627
Class: Metabolism > Xenobiotics biodegradation and metabolism
